Pathway: Lysine biosynthesis - Chlamydia trachomatis RC-J/971
KEGG pathway cttj00300
Organism: Chlamydia trachomatis RC-J/971 (Prokaryotes > Bacteria > Chlamydiota > Chlamydia)
Projected from a reference pathway through KEGG orthologs, so not all of it need apply to this organism.
Class: Metabolism > Amino acid metabolism

## Lysine biosynthesis, DAP aminotransferase pathway, aspartate => lysine (module M00527, partly present)
1) L-Aspartate => 4-Phospho-L-aspartate. ATP + L-Aspartate <=> ADP + 4-Phospho-L-aspartate (R00480, EC 2.7.2.4). Catalysed by aspartate kinase: CTRC971_01885.
2) 4-Phospho-L-aspartate => L-Aspartate 4-semialdehyde. L-Aspartate 4-semialdehyde + Orthophosphate + NADP+ <=> 4-Phospho-L-aspartate + NADPH + H+ (R02291, EC 1.2.1.11). Catalysed by aspartate-semialdehyde dehydrogenase: CTRC971_01890.
3) L-Aspartate 4-semialdehyde => (2S,4S)-4-Hydroxy-2,3,4,5-tetrahydrodipicolinate. L-Aspartate 4-semialdehyde + Pyruvate <=> (2S,4S)-4-Hydroxy-2,3,4,5-tetrahydrodipicolinate + H2O (R10147, EC 4.3.3.7). Catalysed by 4-hydroxy-tetrahydrodipicolinate synthase: CTRC971_01880.
4) (2S,4S)-4-Hydroxy-2,3,4,5-tetrahydrodipicolinate => 2,3,4,5-Tetrahydrodipicolinate. 2,3,4,5-Tetrahydrodipicolinate + NAD+ + H2O <=> (2S,4S)-4-Hydroxy-2,3,4,5-tetrahydrodipicolinate + NADH + H+ (R04198, EC 1.17.1.8). Catalysed by 4-hydroxy-tetrahydrodipicolinate reductase: CTRC971_01895. Alternatively: 2,3,4,5-Tetrahydrodipicolinate + NADP+ + H2O <=> (2S,4S)-4-Hydroxy-2,3,4,5-tetrahydrodipicolinate + NADPH + H+ (R04199, EC 1.17.1.8). Catalysed by 4-hydroxy-tetrahydrodipicolinate reductase: CTRC971_01895.
5) 2,3,4,5-Tetrahydrodipicolinate <=> LL-2,6-Diaminoheptanedioate. LL-2,6-Diaminoheptanedioate + 2-Oxoglutarate <=> 2,3,4,5-Tetrahydrodipicolinate + L-Glutamate + H2O (R07613, EC 2.6.1.83). Catalysed by LL-diaminopimelate aminotransferase: CTRC971_02025.
6) LL-2,6-Diaminoheptanedioate <=> meso-2,6-Diaminoheptanedioate (R02735, EC 5.1.1.7). Catalysed by diaminopimelate epimerase: dapF (CTRC971_02240).
7) meso-2,6-Diaminoheptanedioate => L-Lysine. Reaction R00451. No gene is listed for this step.

## Further reactions
* meso-2,6-Diaminoheptanedioate => UDP-N-acetylmuramoyl-L-alanyl-gamma-D-glutamyl-meso-2,6-diaminopimelate. ATP + UDP-N-acetylmuramoyl-L-alanyl-D-glutamate + meso-2,6-Diaminoheptanedioate <=> ADP + Orthophosphate + UDP-N-acetylmuramoyl-L-alanyl-gamma-D-glutamyl-meso-2,6-diaminopimelate (R02788, EC 6.3.2.13). Catalysed by UDP-N-acetylmuramoyl-L-alanyl-D-glutamate--2,6-diaminopimelate ligase: murE (CTRC971_01380).
* UDP-N-acetylmuramoyl-L-alanyl-gamma-D-glutamyl-meso-2,6-diaminopimelate => UDP-N-acetylmuramoyl-L-alanyl-D-glutamyl-6-carboxy-L-lysyl-D-alanyl-D-alanine. ATP + UDP-N-acetylmuramoyl-L-alanyl-gamma-D-glutamyl-meso-2,6-diaminopimelate + D-Alanyl-D-alanine <=> ADP + Orthophosphate + UDP-N-acetylmuramoyl-L-alanyl-D-glutamyl-6-carboxy-L-lysyl-D-alanyl-D-alanine (R04617, EC 6.3.2.10). Catalysed by UDP-N-acetylmuramoyl-tripeptide--D-alanyl-D-alanine ligase: CTRC971_04015.
